Metabolic pathways - Nostoc sp. PCC 7120 (part 6 of 6)
KEGG pathway ana01100
Organism: Nostoc sp. PCC 7120 (Prokaryotes > Bacteria > Cyanobacteriota > Nostoc)
Projected from a reference pathway through KEGG orthologs, so not all of it need apply to this organism.

[Further reactions]
- myo-Inositol 4-phosphate <=> myo-Inositol. myo-Inositol 4-phosphate + H2O <=> myo-Inositol + Orthophosphate (R01186, EC 3.1.3.25). Catalysed by myo-inositol-1(or 4)-monophosphatase: all2917, all4461.
- 4-Aminobutyraldehyde <=> 4-Aminobutanoate. 4-Aminobutyraldehyde + NADP+ + H2O <=> 4-Aminobutanoate + NADPH + H+ (R01986, EC 1.2.1.3). Catalysed by aldehyde dehydrogenase (NAD+): alr3672.
- 4-Aminobutyraldehyde <=> 4-Aminobutanoate. 4-Aminobutyraldehyde + NAD+ + H2O <=> 4-Aminobutanoate + NADH + H+ (R02549, EC 1.2.1.3). Catalysed by aldehyde dehydrogenase (NAD+): alr3672.
- N-Methylputrescine <=> 1-Methylpyrrolinium. N-Methylputrescine + Oxygen + H+ <=> 1-Methylpyrrolinium + Hydrogen peroxide + Ammonia (R04027, EC 1.4.3.21). Catalysed by primary-amine oxidase: alr3431.
- L-Noradrenaline <=> 3,4-Dihydroxymandelaldehyde. L-Noradrenaline + H2O + Oxygen <=> 3,4-Dihydroxymandelaldehyde + Ammonia + Hydrogen peroxide (R02532, EC 1.4.3.4). Catalysed by monoamine oxidase: alr7169.
- 3,4-Dihydroxymandelaldehyde <=> L-Adrenaline. L-Adrenaline + H2O + Oxygen <=> 3,4-Dihydroxymandelaldehyde + Methylamine + Hydrogen peroxide (R02919, EC 1.4.3.4). Catalysed by monoamine oxidase: alr7169.
- L-Metanephrine <=> 3-Methoxy-4-hydroxyphenylglycolaldehyde. L-Metanephrine + H2O + Oxygen <=> 3-Methoxy-4-hydroxyphenylglycolaldehyde + Hydrogen peroxide + Methylamine (R04894, EC 1.4.3.4). Catalysed by monoamine oxidase: alr7169.
- 3,4-Dihydroxymandelaldehyde <=> 3,4-Dihydroxyphenylethyleneglycol. 3,4-Dihydroxyphenylethyleneglycol + NAD+ <=> 3,4-Dihydroxymandelaldehyde + NADH + H+ (R04880, EC 1.1.1.1). Catalysed by S-(hydroxymethyl)glutathione dehydrogenase / alcohol dehydrogenase: all2810; alcohol dehydrogenase, propanol-preferring: all0879.
- L-Normetanephrine <=> 3-Methoxy-4-hydroxyphenylglycolaldehyde. L-Normetanephrine + H2O + Oxygen <=> 3-Methoxy-4-hydroxyphenylglycolaldehyde + Ammonia + Hydrogen peroxide (R04893, EC 1.4.3.4). Catalysed by monoamine oxidase: alr7169.
- Creatinine <=> Creatine. Creatinine + H2O <=> Creatine (R01884, EC 3.5.2.10). Catalysed by creatinine amidohydrolase: all4283, alr1374.
- Creatinine <=> N-Methylhydantoin. Creatinine + H2O <=> N-Methylhydantoin + Ammonia (R02922, EC 3.5.4.21). Catalysed by cytosine/creatinine deaminase: all3284.
- N-Methylhydantoin <=> N-Carbamoylsarcosine. ATP + N-Methylhydantoin + 2 H2O <=> ADP + Orthophosphate + N-Carbamoylsarcosine (R03187, EC 3.5.2.14). Catalysed by N-methylhydantoinase B: all4969.
- L-Glutamate 5-semialdehyde <=> L-Glutamate. L-Glutamate 5-semialdehyde + NAD+ + H2O <=> L-Glutamate + NADH + H+ (R00245, EC 1.2.1.88). Catalysed by RHH-type transcriptional regulator, proline utilization regulon repressor / proline dehydrogenase / delta 1-pyrroline-5-carboxylate dehydrogenase: alr0540.
- 3'-Phosphoadenylyl sulfate <=> Adenylyl sulfate. 3'-Phosphoadenylyl sulfate + H2O <=> Adenylyl sulfate + Orthophosphate (R00508, EC 3.1.3.7). Catalysed by 3'(2'), 5'-bisphosphate nucleotidase: amt1 (alr4682).
- sn-Glycerol 3-phosphate <=> Glycerone phosphate. sn-Glycerol 3-phosphate + NAD+ <=> Glycerone phosphate + NADH + H+ (R00842, EC 1.1.1.94). Catalysed by glycerol-3-phosphate dehydrogenase (NAD(P)+): all1693.
- sn-Glycerol 3-phosphate <=> Glycerone phosphate. sn-Glycerol 3-phosphate + NADP+ <=> Glycerone phosphate + NADPH + H+ (R00844, EC 1.1.1.94). Catalysed by glycerol-3-phosphate dehydrogenase (NAD(P)+): all1693.
- sn-Glycerol 3-phosphate <=> Glycerol. ATP + Glycerol <=> ADP + sn-Glycerol 3-phosphate (R00847, EC 2.7.1.30). Catalysed by glycerol kinase: all1811.
- sn-Glycerol 3-phosphate <=> 1-Acyl-sn-glycerol 3-phosphate. Acyl phosphate + sn-Glycerol 3-phosphate <=> 1-Acyl-sn-glycerol 3-phosphate + Orthophosphate (R12241, EC 2.3.1.275). Catalysed by acyl phosphate:glycerol-3-phosphate acyltransferase: all0492.
- 1,2-Diacyl-sn-glycerol <=> Phosphatidate. ATP + 1,2-Diacyl-sn-glycerol <=> ADP + Phosphatidate (R02240, EC 2.7.1.107). Catalysed by diacylglycerol kinase (ATP): all0270.
- 1,2-Diacyl-sn-glycerol <=> 3-D-Glucosyl-1,2-diacylglycerol. UDP-glucose + 1,2-Diacyl-sn-glycerol <=> UDP + 3-D-Glucosyl-1,2-diacylglycerol (R02689, EC 2.4.1.336). Catalysed by 1,2-diacylglycerol 3-beta-glucosyltransferase: all4933.
- 3-D-Glucosyl-1,2-diacylglycerol <=> 1,2-Diacyl-3-beta-D-galactosyl-sn-glycerol (R11080, EC 5.1.3.34). Catalysed by monoglucosyldiacylglycerol epimerase: alr1909.
- N-Acetyl-D-glucosamine 6-phosphate <=> D-Glucosamine 6-phosphate. N-Acetyl-D-glucosamine 6-phosphate + H2O <=> D-Glucosamine 6-phosphate + Acetate (R02059, EC 3.5.1.25). Catalysed by N-acetylglucosamine-6-phosphate deacetylase: all0988.
- N-Acetyl-D-glucosamine 6-phosphate <=> N-Acetylmuramic acid 6-phosphate. (R)-Lactate + N-Acetyl-D-glucosamine 6-phosphate <=> N-Acetylmuramic acid 6-phosphate + H2O (R08555, EC 4.2.1.126). Catalysed by N-acetylmuramic acid 6-phosphate etherase: alr2432.
- 3-(Methylthio)propanoate <=> 1,2-Dihydroxy-5-(methylthio)pent-1-en-3-one. 1,2-Dihydroxy-5-(methylthio)pent-1-en-3-one + Oxygen <=> 3-(Methylthio)propanoate + Formate + CO (R07363, EC 1.13.11.53). Catalysed by 1,2-dihydroxy-3-keto-5-methylthiopentene dioxygenase: all2724.
- Phytic acid <=> D-myo-Inositol 1,2,4,5,6-pentakisphosphate. Phytic acid + H2O <=> D-myo-Inositol 1,2,4,5,6-pentakisphosphate + Orthophosphate (R03371, EC 3.1.3.8). Catalysed by 3-phytase: alr4238.
- CDP-diacylglycerol <=> Phosphatidylglycerophosphate. CDP-diacylglycerol + sn-Glycerol 3-phosphate <=> CMP + Phosphatidylglycerophosphate (R01801, EC 2.7.8.5). Catalysed by CDP-diacylglycerol---glycerol-3-phosphate 3-phosphatidyltransferase: all4063.
- Phosphatidylglycerophosphate <=> Phosphatidylglycerol. Phosphatidylglycerophosphate + H2O <=> Phosphatidylglycerol + Orthophosphate (R02029, EC 3.1.3.27). Catalysed by phosphatidylglycerophosphatase: alr3102.
- Cardiolipin <=> Phosphatidylglycerol. 2 Phosphatidylglycerol <=> Cardiolipin + Glycerol (R07390, EC 2.7.8.-). Catalysed by cardiolipin synthase A/B: alr4223.
- D-Glucose 6-phosphate <=> D-Glucose. ATP + D-Glucose <=> ADP + D-Glucose 6-phosphate (R00299, EC 2.7.1.2). Catalysed by glucokinase: alr2973; glucokinase: all5002, alr1982.
- D-Glucose 6-phosphate <=> D-Fructose 6-phosphate (R00771, EC 5.3.1.9). Catalysed by glucose-6-phosphate isomerase: alr1050.
- Glutathione <=> Cys-Gly. Glutathione + H2O <=> Cys-Gly + L-Glutamate (R00494, EC 3.4.19.13). Catalysed by gamma-glutamyltranspeptidase / glutathione hydrolase: alr2051.
- Cys-Gly <=> Glycine + L-Cysteine. Cys-Gly + H2O <=> L-Cysteine + Glycine (R00899, EC 3.4.11.1, 3.4.11.2). Catalysed by leucyl aminopeptidase: alr0237; aminopeptidase N: all0594.
- Glutathione <=> (5-L-Glutamyl)-L-amino acid. Glutathione + L-Amino acid <=> Cys-Gly + (5-L-Glutamyl)-L-amino acid (R01262, EC 2.3.2.2). Catalysed by gamma-glutamyltranspeptidase / glutathione hydrolase: alr2051.
- Glutathione <=> R-S-Glutathione. RX + Glutathione <=> Halide + R-S-Glutathione (R03522, EC 2.5.1.18). Catalysed by glutathione S-transferase: all1745, all4902, alr3195, alr3798, alr4570, alr4661, alr7354.
- R-S-Glutathione <=> R-S-Cysteinylglycine. R-S-Glutathione + H2O <=> R-S-Cysteinylglycine + L-Glutamate (R03916, EC 2.3.2.2). Catalysed by gamma-glutamyltranspeptidase / glutathione hydrolase: alr2051.
- R-S-Cysteinylglycine <=> S-Substituted L-cysteine. R-S-Cysteinylglycine + H2O <=> S-Substituted L-cysteine + Glycine (R04951, EC 3.4.11.1, 3.4.11.2). Catalysed by leucyl aminopeptidase: alr0237; aminopeptidase N: all0594.
- Glutathione disulfide <=> Glutathione. 2 Glutathione + NADP+ <=> Glutathione disulfide + NADPH + H+ (R00115, EC 1.8.1.7). Catalysed by glutathione reductase (NADPH): gor (all4968).
- Glutathione disulfide <=> Glutathione. 2 Glutathione + ROOH <=> Glutathione disulfide + H2O + ROH (R12578, EC 1.11.1.27). Catalysed by glutathione-dependent peroxiredoxin: all1541.
- Nitroalkane <=> Nitrite. Ethylnitronate + Oxygen + Reduced FMN <=> Acetaldehyde + Nitrite + FMN + H2O (R00025, EC 1.13.12.16). Catalysed by nitronate monooxygenase: all3741.
- Peptide <=> L-Proline. Peptide + H2O <=> L-Proline + Peptide (R00135, EC 3.4.11.5). Catalysed by proline iminopeptidase: alr1270.
- 4-Hydroxy-2-oxoglutarate <=> Glyoxylate. 4-Hydroxy-2-oxoglutarate <=> Pyruvate + Glyoxylate (R00470, EC 4.1.3.42). Catalysed by 2-dehydro-3-deoxyphosphogluconate aldolase / (4S)-4-hydroxy-2-oxoglutarate aldolase: all4771.
- L-Asparagine <=> L-Aspartate. L-Asparagine + H2O <=> L-Aspartate + Ammonia (R00485, EC 3.5.1.1). Catalysed by L-asparaginase: alr4171; L-asparaginase / beta-aspartyl-peptidase: all3922.
- ITP <=> IMP. ITP + H2O <=> IMP + Diphosphate (R00720, EC 3.6.1.66). Catalysed by XTP/dITP diphosphohydrolase: all5088.
- ITP <=> IDP. ATP + IDP <=> ADP + ITP (R00722, EC 2.7.4.6). Catalysed by nucleoside-diphosphate kinase: alr3402.
- Ethanol <=> Acetaldehyde. Ethanol + NAD+ <=> Acetaldehyde + NADH + H+ (R00754, EC 1.1.1.1). Catalysed by S-(hydroxymethyl)glutathione dehydrogenase / alcohol dehydrogenase: all2810; alcohol dehydrogenase, propanol-preferring: all0879.
- D-Sorbitol <=> D-Fructose. D-Sorbitol + NAD+ <=> D-Fructose + NADH + H+ (R00875, EC 1.1.1.14). Catalysed by L-iditol 2-dehydrogenase: alr2335, alr5117.
- Dolichyl phosphate D-mannose <=> GDP-mannose + Dolichyl phosphate. GDP-mannose + Dolichyl phosphate <=> GDP + Dolichyl phosphate D-mannose (R01009, EC 2.4.1.83). Catalysed by dolichol-phosphate mannosyltransferase: all0143, all2770, all4126.
- D-Ribose <=> D-Ribose 5-phosphate. ATP + D-Ribose <=> ADP + D-Ribose 5-phosphate (R01051, EC 2.7.1.15). Catalysed by ribokinase: all1784.
- ADP-ribose <=> D-Ribose 5-phosphate. ADP-ribose + H2O <=> AMP + D-Ribose 5-phosphate (R01054, EC 3.6.1.13, 3.6.1.-). Catalysed by ADP-ribose diphosphatase: alr2954, alr3533.
- Acyl-[acyl-carrier protein] <=> trans-2,3-Dehydroacyl-[acyl-carrier protein]. Acyl-[acyl-carrier protein] + NADP+ <=> trans-2,3-Dehydroacyl-[acyl-carrier protein] + NADPH + H+ (R01404, EC 1.3.1.10). Catalysed by enoyl-[acyl-carrier protein] reductase I: all4391.
- 5-Methylcytosine <=> Thymine. 5-Methylcytosine + H2O <=> Thymine + Ammonia (R01411, EC 3.5.4.1). Catalysed by cytosine/creatinine deaminase: all3284.
- Cob(I)alamin <=> Cobamide coenzyme. ATP + Cob(I)alamin <=> Triphosphate + Cobamide coenzyme (R01492, EC 2.5.1.17). Catalysed by cob(I)alamin adenosyltransferase: all0067; cob(I)alamin adenosyltransferase: all2391, all3802.
- Deoxycytidine <=> dCMP. dCMP + H2O <=> Deoxycytidine + Orthophosphate (R01664, EC 3.1.3.5). Catalysed by 5'/3'-nucleotidase: alr3139, alr4846.
- Pyridoxal <=> Pyridoxine. Pyridoxine + NADP+ <=> Pyridoxal + NADPH + H+ (R01708, EC 1.1.1.65). Catalysed by pyridoxine 4-dehydrogenase: alr0300.
- Pyridoxal <=> Pyridoxamine. Pyridoxamine + H2O + Oxygen <=> Pyridoxal + Ammonia + Hydrogen peroxide (R01710, EC 1.4.3.5). Catalysed by pyridoxamine 5'-phosphate oxidase: all1248, alr4036.
- Pyridoxal <=> Pyridoxine. Pyridoxine + Oxygen <=> Pyridoxal + Hydrogen peroxide (R01711, EC 1.4.3.5). Catalysed by pyridoxamine 5'-phosphate oxidase: all1248, alr4036.
- (R)-S-Lactoylglutathione <=> (R)-Lactate. (R)-S-Lactoylglutathione + H2O <=> Glutathione + (R)-Lactate (R01736, EC 3.1.2.6). Catalysed by hydroxyacylglutathione hydrolase: all0580.
- Imidazole-4-acetaldehyde <=> Imidazole-4-acetate. Imidazole-4-acetaldehyde + NAD+ + H2O <=> Imidazole-4-acetate + NADH + H+ (R04065, EC 1.2.1.3). Catalysed by aldehyde dehydrogenase (NAD+): alr3672.
- N-Methylhistamine <=> Methylimidazole acetaldehyde. N-Methylhistamine + H2O + Oxygen <=> Methylimidazole acetaldehyde + Ammonia + Hydrogen peroxide (R04674, EC 1.4.3.4). Catalysed by monoamine oxidase: alr7169.
- Nicotinamide-beta-riboside <=> Nicotinamide D-ribonucleotide. Nicotinamide D-ribonucleotide + H2O <=> Nicotinamide-beta-riboside + Orthophosphate (R02323, EC 3.1.3.5). Catalysed by 5'/3'-nucleotidase: alr3139, alr4846.
- Nicotinamide D-ribonucleotide <=> NAD+. ATP + Nicotinamide D-ribonucleotide <=> Diphosphate + NAD+ (R00137, EC 2.7.7.18). Catalysed by nicotinate-nucleotide adenylyltransferase: all5063, alr2483.
- Bilirubin <=> Biliverdin. Bilirubin + NAD+ <=> Biliverdin + NADH + H+ (R02391, EC 1.3.1.24). Catalysed by biliverdin reductase: bvdR (alr4149).
- Bilirubin <=> Biliverdin. Bilirubin + NADP+ <=> Biliverdin + NADPH + H+ (R02393, EC 1.3.1.24). Catalysed by biliverdin reductase: bvdR.
- Deoxyuridine <=> dUMP. dUMP + H2O <=> Deoxyuridine + Orthophosphate (R02102, EC 3.1.3.5). Catalysed by 5'/3'-nucleotidase: alr3139, alr4846.
- (R)-S-Lactoylglutathione <=> Methylglyoxal. (R)-S-Lactoylglutathione <=> Glutathione + Methylglyoxal (R02530, EC 4.4.1.5). Catalysed by lactoylglutathione lyase: alr2321.
- beta-D-Fructose 6-phosphate <=> alpha-D-Glucose 6-phosphate. alpha-D-Glucose 6-phosphate <=> beta-D-Fructose 6-phosphate (R02740, EC 5.3.1.9). Catalysed by glucose-6-phosphate isomerase: alr1050.
- 2-Deoxy-D-ribose 5-phosphate <=> D-Glyceraldehyde 3-phosphate. 2-Deoxy-D-ribose 5-phosphate <=> D-Glyceraldehyde 3-phosphate + Acetaldehyde (R01066, EC 4.1.2.4). Catalysed by deoxyribose-phosphate aldolase: alr4174.
- 2-Deoxy-D-ribose 5-phosphate <=> Deoxyribose. 2-Deoxy-D-ribose 5-phosphate + ADP <=> Deoxyribose + ATP (R02750, EC 2.7.1.15). Catalysed by ribokinase: all1784.
- 3-Oxoacyl-[acyl-carrier protein] <=> (3R)-3-Hydroxyacyl-[acyl-carrier protein]. (3R)-3-Hydroxyacyl-[acyl-carrier protein] + NADP+ <=> 3-Oxoacyl-[acyl-carrier protein] + NADPH + H+ (R02767, EC 1.1.1.100). Catalysed by 3-oxoacyl-[acyl-carrier protein] reductase: fabG.
- (3R)-3-Hydroxyacyl-[acyl-carrier protein] <=> trans-2,3-Dehydroacyl-[acyl-carrier protein]. (3R)-3-Hydroxyacyl-[acyl-carrier protein] <=> trans-2,3-Dehydroacyl-[acyl-carrier protein] + H2O (R10208, EC 4.2.1.59). Catalysed by 3-hydroxyacyl-[acyl-carrier-protein] dehydratase: alr2271.
- UDP-N-acetylmuramoyl-L-alanine <=> UDP-N-acetylmuramoyl-L-alanyl-D-glutamate. ATP + UDP-N-acetylmuramoyl-L-alanine + D-Glutamate <=> ADP + Orthophosphate + UDP-N-acetylmuramoyl-L-alanyl-D-glutamate (R02783, EC 6.3.2.9). Catalysed by UDP-N-acetylmuramoylalanine--D-glutamate ligase: alr4112.
- UDP-N-acetylmuramoyl-L-alanyl-gamma-D-glutamyl-L-lysine <=> UDPMurNAc(oyl-L-Ala-D-gamma-Glu-L-Lys-D-Ala-D-Ala). ATP + UDP-N-acetylmuramoyl-L-alanyl-gamma-D-glutamyl-L-lysine + D-Alanyl-D-alanine <=> ADP + Orthophosphate + UDPMurNAc(oyl-L-Ala-D-gamma-Glu-L-Lys-D-Ala-D-Ala) (R04573, EC 6.3.2.10). Catalysed by UDP-N-acetylmuramoyl-tripeptide--D-alanyl-D-alanine ligase: murF.
- UDPMurNAc(oyl-L-Ala-D-gamma-Glu-L-Lys-D-Ala-D-Ala) <=> MurAc(oyl-L-Ala-D-gamma-Glu-L-Lys-D-Ala-D-Ala)-diphospho-undecaprenol. UDPMurNAc(oyl-L-Ala-D-gamma-Glu-L-Lys-D-Ala-D-Ala) + di-trans,poly-cis-Undecaprenyl phosphate <=> UMP + MurAc(oyl-L-Ala-D-gamma-Glu-L-Lys-D-Ala-D-Ala)-diphospho-undecaprenol (R05629, EC 2.7.8.13). Catalysed by phospho-N-acetylmuramoyl-pentapeptide-transferase: all4316.
- MurAc(oyl-L-Ala-D-gamma-Glu-L-Lys-D-Ala-D-Ala)-diphospho-undecaprenol <=> Undecaprenyl-diphospho-N-acetylmuramoyl-(N-acetylglucosamine)-L-alanyl-gamma-D-glutamyl-L-lysyl-D-alanyl-D-alanine. MurAc(oyl-L-Ala-D-gamma-Glu-L-Lys-D-Ala-D-Ala)-diphospho-undecaprenol + UDP-N-acetyl-alpha-D-glucosamine <=> Undecaprenyl-diphospho-N-acetylmuramoyl-(N-acetylglucosamine)-L-alanyl-gamma-D-glutamyl-L-lysyl-D-alanyl-D-alanine + UDP (R05662, EC 2.4.1.227). Catalysed by UDP-N-acetylglucosamine--N-acetylmuramyl-(pentapeptide) pyrophosphoryl-undecaprenol N-acetylglucosamine transferase: alr0477.
- Undecaprenyl-diphospho-N-acetylmuramoyl-(N-acetylglucosamine)-L-alanyl-gamma-D-glutamyl-L-lysyl-D-alanyl-D-alanine <=> Undecaprenyl-diphospho-N-acetylmuramoyl-(N-acetylglucosamine)-L-alanyl-D-isoglutaminyl-L-lysyl-D-alanyl-D-alanine. ATP + Undecaprenyl-diphospho-N-acetylmuramoyl-(N-acetylglucosamine)-L-alanyl-gamma-D-glutamyl-L-lysyl-D-alanyl-D-alanine + Ammonia <=> ADP + Orthophosphate + Undecaprenyl-diphospho-N-acetylmuramoyl-(N-acetylglucosamine)-L-alanyl-D-isoglutaminyl-L-lysyl-D-alanyl-D-alanine (R05030, EC 6.3.5.13). Catalysed by lipid II isoglutaminyl synthase (glutamine-hydrolysing): alr2718; lipid II isoglutaminyl synthase (glutamine-hydrolysing): alr2717.
- XTP <=> Xanthosine 5'-phosphate. XTP + H2O <=> Xanthosine 5'-phosphate + Diphosphate (R02720, EC 3.6.1.66). Catalysed by XTP/dITP diphosphohydrolase: all5088.
- Tropine <=> Tropinone. Tropine + NADP+ <=> Tropinone + NADPH + H+ (R02832, EC 1.1.1.206). Catalysed by tropinone reductase I: alr4456.
- 5-Hydroxyindoleacetaldehyde <=> Serotonin. Serotonin + H2O + Oxygen <=> 5-Hydroxyindoleacetaldehyde + Ammonia + Hydrogen peroxide (R02908, EC 1.4.3.4). Catalysed by monoamine oxidase: alr7169.
- Pantetheine <=> Pantetheine 4'-phosphate. ATP + Pantetheine <=> ADP + Pantetheine 4'-phosphate (R02971, EC 2.7.1.33). Catalysed by type III pantothenate kinase: alr3896.
- N-Formyl-L-aspartate <=> L-Aspartate. N-Formyl-L-aspartate + H2O <=> Formate + L-Aspartate (R00526, EC 3.5.1.15). Catalysed by aspartoacylase: alr3912.
- UDP-N-acetylmuramoyl-L-alanine <=> UDP-N-acetylmuramate. ATP + UDP-N-acetylmuramate + L-Alanine <=> ADP + Orthophosphate + UDP-N-acetylmuramoyl-L-alanine (R03193, EC 6.3.2.8). Catalysed by UDP-N-acetylmuramate--alanine ligase: alr5065.
- 4-Trimethylammoniobutanal <=> 4-Trimethylammoniobutanoate. 4-Trimethylammoniobutanal + NAD+ + H2O <=> 4-Trimethylammoniobutanoate + NADH + H+ (R03283, EC 1.2.1.3). Catalysed by aldehyde dehydrogenase (NAD+): alr3672.
- 3'-AMP <=> Adenosine. 3'-AMP + H2O <=> Adenosine + Orthophosphate (R01562, EC 3.1.3.6). Catalysed by 5'/3'-nucleotidase: alr3139, alr4846.
- 3'-UMP <=> Uridine. 3'-UMP + H2O <=> Uridine + Orthophosphate (R01877, EC 3.1.3.6). Catalysed by 5'/3'-nucleotidase: alr3139, alr4846.
- Cyanate <=> Carbamate. Cyanate + H+ + HCO3- <=> CO2 + Carbamate (R03546, EC 4.2.1.104). Catalysed by cyanate lyase: cynS (all1291).
- Carbamate <=> Carbamoyl phosphate. ATP + Carbamate <=> ADP + Carbamoyl phosphate (R01395, EC 6.3.5.5). Catalysed by carbamoyl-phosphate synthase large subunit: alr3809; carbamoyl-phosphate synthase small subunit: alr1155.
- L-Selenocysteine <=> L-Alanine + Hydrogen selenide. L-Selenocysteine + Reduced acceptor <=> Hydrogen selenide + L-Alanine + Acceptor (R03599, EC 4.4.1.16). Catalysed by cysteine desulfurase / selenocysteine lyase: alr2495.
- Aminoacetone <=> Methylglyoxal. Aminoacetone + H2O + Oxygen <=> Methylglyoxal + Ammonia + Hydrogen peroxide (R02529, EC 1.4.3.21, 1.4.3.4). Catalysed by monoamine oxidase: alr7169; primary-amine oxidase: alr3431.
- Phylloquinone <=> Phylloquinol. Phylloquinone + NADH + H+ <=> Phylloquinol + NAD+ (R03816, EC 1.6.5.2). Catalysed by NAD(P)H dehydrogenase (quinone): all2598.
- Glutaminyl-tRNA <=> L-Glutamyl-tRNA(Gln). Glutaminyl-tRNA + L-Glutamate + Orthophosphate + ADP <=> L-Glutamyl-tRNA(Gln) + L-Glutamine + ATP + H2O (R03905, EC 6.3.5.7). Catalysed by aspartyl-tRNA(Asn)/glutamyl-tRNA(Gln) amidotransferase subunit B: alr1396; aspartyl-tRNA(Asn)/glutamyl-tRNA(Gln) amidotransferase subunit C: asl3192.
- 3'-CMP <=> Cytidine. 3'-CMP + H2O <=> Cytidine + Orthophosphate (R02370, EC 3.1.3.6). Catalysed by 5'/3'-nucleotidase: alr3139, alr4846.
- 5-Hydroxyindoleacetaldehyde <=> 5-Hydroxyindoleacetate. 5-Hydroxyindoleacetaldehyde + NAD+ + H2O <=> 5-Hydroxyindoleacetate + H+ + NADH (R04903, EC 1.2.1.3). Catalysed by aldehyde dehydrogenase (NAD+): alr3672.
- 5-Hydroxykynurenamine <=> 4,6-Dihydroxyquinoline. 5-Hydroxykynurenamine + H2O + Oxygen <=> 4,6-Dihydroxyquinoline + Ammonia + Hydrogen peroxide + H2O (R04908, EC 1.4.3.4). Catalysed by monoamine oxidase: alr7169.
- Selenohomocysteine <=> L-Selenomethionine. Selenohomocysteine + 5-Methyltetrahydropteroyltri-L-glutamate <=> L-Selenomethionine + Tetrahydropteroyltri-L-glutamate (R09365, EC 2.1.1.13). Catalysed by 5-methyltetrahydrofolate--homocysteine methyltransferase: alr0308.
- L-Selenomethionine <=> Selenomethionyl-tRNA(Met). ATP + L-Selenomethionine + tRNA(Met) <=> AMP + Diphosphate + Selenomethionyl-tRNA(Met) (R04773, EC 6.1.1.10). Catalysed by methionyl-tRNA synthetase: all0233.
- Guanosine 3'-phosphate <=> Guanosine. Guanosine 3'-phosphate + H2O <=> Guanosine + Orthophosphate (R02148, EC 3.1.3.6). Catalysed by 5'/3'-nucleotidase: alr3139, alr4846.
- trans-3-Chloroacrylic acid <=> trans-3-Chloroallyl aldehyde. trans-3-Chloroallyl aldehyde + H2O <=> trans-3-Chloroacrylic acid + 2 H+ (R05237, EC 1.2.1.3). Catalysed by aldehyde dehydrogenase (NAD+): alr3672.
- trans-3-Chloroallyl aldehyde <=> trans-3-Chloro-2-propene-1-ol. trans-3-Chloro-2-propene-1-ol + NAD+ <=> trans-3-Chloroallyl aldehyde + NADH + H+ (R05233, EC 1.1.1.1). Catalysed by S-(hydroxymethyl)glutathione dehydrogenase / alcohol dehydrogenase: all2810; alcohol dehydrogenase, propanol-preferring: all0879.
- cis-3-Chloroacrylic acid <=> cis-3-Chloroallyl aldehyde. cis-3-Chloroallyl aldehyde + H2O <=> cis-3-Chloroacrylic acid + 2 H+ (R05238, EC 1.2.1.3). Catalysed by aldehyde dehydrogenase (NAD+): alr3672.
- cis-3-Chloroallyl aldehyde <=> cis-3-Chloro-2-propene-1-ol. cis-3-Chloro-2-propene-1-ol + NAD+ <=> cis-3-Chloroallyl aldehyde + NADH + H+ (R05234, EC 1.1.1.1). Catalysed by S-(hydroxymethyl)glutathione dehydrogenase / alcohol dehydrogenase: all2810; alcohol dehydrogenase, propanol-preferring: all0879.
- Chloroacetic acid <=> Chloroacetaldehyde. Chloroacetaldehyde + NAD+ + H2O <=> Chloroacetic acid + NADH + H+ (R05286, EC 1.2.1.3). Catalysed by aldehyde dehydrogenase (NAD+): alr3672.
- Chloroacetic acid <=> Glycolate. Chloroacetic acid + H2O <=> Glycolate + Hydrochloric acid (R05287, EC 3.8.1.3). Catalysed by haloacetate dehalogenase: alr0039.
- cis-2-Chloro-4-carboxymethylenebut-2-en-1,4-olide <=> 2-Chloromaleylacetate. cis-2-Chloro-4-carboxymethylenebut-2-en-1,4-olide + H2O <=> 2-Chloromaleylacetate (R05511, EC 3.1.1.45). Catalysed by carboxymethylenebutenolidase: all0955, alr1077, alr1362, alr4786.
- Cobalt-precorrin 3 <=> Cobalt-precorrin 4. Cobalt-precorrin 3 + S-Adenosyl-L-methionine <=> Cobalt-precorrin 4 + S-Adenosyl-L-homocysteine (R05809, EC 2.1.1.131). Catalysed by cobalt-precorrin 5A hydrolase / cobalt-factor III methyltransferase / precorrin-3B C17-methyltransferase: all0453.
- L-Allothreonine <=> Glycine. L-Allothreonine <=> Glycine + Acetaldehyde (R06171, EC 4.1.2.48). Catalysed by threonine aldolase: alr3296.
- (R)-Lipoate <=> Lipoyl-AMP. ATP + (R)-Lipoate <=> Diphosphate + Lipoyl-AMP (R07770, EC 6.3.1.20). Catalysed by lipoate---protein ligase: alr1961.
- 4-Fluoromuconolactone <=> 2-Maleylacetate. 4-Fluoromuconolactone + H2O <=> 2-Maleylacetate + Hydrofluoric acid (R08121, EC 3.1.1.45). Catalysed by carboxymethylenebutenolidase: all0955, alr1077, alr1362, alr4786.
- Chlorophyll b <=> Chlorophyllide b. Chlorophyllide b + Phytyl diphosphate <=> Chlorophyll b + Diphosphate (R09067, EC 2.5.1.62). Catalysed by chlorophyll/bacteriochlorophyll a synthase: chlG.
- L-Allothreonine <=> L-2-Amino-3-oxobutanoic acid. L-Allothreonine + NADP+ <=> L-2-Amino-3-oxobutanoic acid + NADPH + H+ (R10851, EC 1.1.1.381). Catalysed by 3-hydroxy acid dehydrogenase / malonic semialdehyde reductase: all0475.
- gamma-L-Glutamyl-L-2-aminobutyrate <=> Ophthalmate. ATP + gamma-L-Glutamyl-L-2-aminobutyrate + Glycine <=> ADP + Orthophosphate + Ophthalmate (R10994, EC 6.3.2.3). Catalysed by glutathione synthase: all3859.
- (R)-Lipoate <=> Enzyme N6-(lipoyl)lysine. ATP + (R)-Lipoate + [Lipoyl-carrier protein]-L-lysine <=> Protein N6-(lipoyl)lysine + AMP + Diphosphate (R11143, EC 6.3.1.20). Catalysed by lipoate---protein ligase: alr1961.
- Acyl-[acyl-carrier protein] <=> Acyl phosphate. Acyl-[acyl-carrier protein] + Orthophosphate <=> Acyl phosphate + Acyl-carrier protein (R12240, EC 2.3.1.274). Catalysed by phosphate acyltransferase: plsX (alr0238).
- (R)-Lipoate <=> Lipoylprotein. ATP + (R)-Lipoate + Glycine cleavage system H <=> Lipoylprotein + AMP + Diphosphate (R12433, EC 6.3.1.20). Catalysed by lipoate---protein ligase: alr1961.
- Dihydrolipoate <=> Dihydrolipoyl-AMP. ATP + Dihydrolipoate <=> Dihydrolipoyl-AMP + Diphosphate (R12434). Catalysed by lipoate---protein ligase: alr1961.
- Acyl-[acyl-carrier protein] + Malonyl-[acyl-carrier protein] <=> 3-Oxoacyl-[acyl-carrier protein] + CO2 + Acyl-carrier protein (R02768, EC 2.3.1.179). Catalysed by 3-oxoacyl-[acyl-carrier-protein] synthase II: all4286, alr3343.

[Other genes on the map]
- apcA (all0450): allophycocyanin alpha subunit [K02092]
- apcA (alr0021): allophycocyanin alpha subunit [K02092]
- apcB (alr0022): allophycocyanin beta subunit [K02093]
- apcC (asr0023): phycobilisome core linker protein Lc7.8 [K02094]
- apcD (all3653): allophycocyanin [K02095]
- apcE (alr0020): phycobilisome core-membrane linker protein [K02096]
- apcF (all2327): phycobilisome core component [K02097]
- atpI (all0010): ATP synthase subunit a [K02108]
- atpF (all0007): ATP synthase subunit b [K02109]
- atpG (all0008): ATP synthase subunit b [K02109]
- atpH (asl0009): ATP synthase subunit c [K02110]
- atpA (all0005): ATP synthase subunit alpha [K02111; EC 7.1.2.2, 7.2.2.1]
- atpB (all5039): ATP synthase beta subunit [K02112; EC 7.1.2.2, 7.2.2.1]
- atpD (all0006): ATP synthase subunit delta [K02113]
- atpE (all5038): ATP synthase epsilon subunit [K02114]
- atpC (all0004): ATP synthase subunit gamma [K02115]
- coxA (alr0951): cytochrome c oxidase subunit I [K02274; EC 7.1.1.9]
- coxA (alr2515): cytochrome c oxidase subunit I [K02274; EC 7.1.1.9]
- coxA (alr2732): cytochrome c oxidase subunit I [K02274; EC 7.1.1.9]
- coxB (alr0950): cytochrome c oxidase subunit II [K02275; EC 7.1.1.9]
- coxB (alr2514): cytochrome c oxidase subunit II [K02275; EC 7.1.1.9]
- coxB (alr2731): cytochrome c oxidase subunit II [K02275; EC 7.1.1.9]
- coxC (alr0952): cytochrome c oxidase subunit III [K02276; EC 7.1.1.9]
- coxC (alr2516): cytochrome c oxidase subunit III [K02276; EC 7.1.1.9]
- coxC (alr2734): cytochrome c oxidase subunit III [K02276; EC 7.1.1.9]
- cpcA (alr0529): phycocyanin alpha chain [K02284]
- cpcB (alr0528): phycocyanin beta chain [K02285]
- cpcC (alr0530): phycocyanin-associated rod linker protein [K02286]
- cpcD (asr0531): rod-capping linker polypeptide [K02287]
- cpcE (alr0532): phycocyanobilin lyase alpha subunit [K02288; EC 4.4.1.32]
- cpcF (alr0533): phycocyanobilin lyase beta subunit [K02289; EC 4.4.1.32]
- cpcG1 (alr0534): phycobilisome rod-core linker protein [K02290]
- cpcG2 (alr0535): phycobilisome rod-core linker protein [K02290]
- cpcG3 (alr0536): phycobilisome rod-core linker protein [K02290]
- cpcG4 (alr0537): phycobilisome rod-core linker protein [K02290]
- all0727: glucosamine-6-P isomerase [K02564; EC 3.5.99.6]
- pecA (alr0524): phycoerythrocyanin alpha chain [K02628]
- pecB (alr0523): phycoerythrocyanin beta chain [K02629]
- pecC (alr0525): phycoerythrocyanin-associated rod linker protein [K02630]
- pecE (alr0526): bilin biosynthesis protein [K02631; EC 4.4.1.31]
- pecF (alr0527): bilin biosynthesis protein [K02632; EC 4.4.1.31]
- petA (all2452): apocytochrome f [K02634]
- petB (alr3421): plastoquinol--plastocyanin reductase, cytochrome b6 [K02635]
- petD (alr3422): plastoquinol--plastocyanin reductase, apocytochrome subunit 4 [K02637]
- petE (all0258): plastocyanin precursor [K02638]
- fdxH (all1430): heterocyst ferredoxin [K02639]
- all2919: ferredoxin [K02639]
- petF (all4148): ferredoxin I [K02639]
- alr0784: ferredoxin [K02639]
- petG (asr1366): cytochrome b6-f complex subunit 5 [K02640]
- petH (all4121): ferredoxin--NADP(+) reductase [K02641; EC 1.18.1.2]
- asl1922: hypothetical protein [K02642]
- petM (asl4754): cytochrome b6-f complex subunit [K02643]
- psaD (all0329): photosystem I reaction center subunit II [K02692]
- psaE (asr4319): photosystem I protein E [K02693]
- psaF (all0109): photosystem I subunit III precursor [K02694]
- psaI (asl3849): photosystem I protein PsaI precursor [K02696]
- psaJ (asl0108): photosystem I subunit IX [K02697]
- asl3190: similar to photosystem I subunit IX (psaJ) [K02697]
- alr5290: similar to photosystem I PsaK [K02698]
- psaK (asr4775): photosystem I subunit X [K02698]
- asr5289: similar to subunit X of photosystem I PsaK; unknown protein [K02698]
- psaL (all0107): photosystem I subunit XI [K02699]
- psaM (asr4657): photosystem I PsaM subunit [K02700]
- psaX (asr1283): photosystem I 4.8K protein [K02702]
- psbB (all0138): photosystem II CP47 protein [K02704]
- all4000: photosystem II CP43 protein PsbC homolog [K02705]
- all4002: photosystem II CP43 protein PsbC homolog [K02705]
- all4003: photosystem II CP43 protein PsbC homolog [K02705]
- psbC (alr4291): photosystem II CP43 protein [K02705]
- psbE (asr3845): cytochrome b559 alpha-subunit [K02707]
- psbF (asr3846): cytochrome b559 beta subunit [K02708]
- psbH (asl0846): photosystem II protein [K02709]
- psbI (asr1277): photosystem II protein [K02710]
- psbJ (asr3848): photosystem II protein J [K02711]
- psbK (asl0885): photosystem II protein [K02712]
- psbL (asr3847): photosystem II protein L [K02713]
- psbM (asl0883): photosystem II protein [K02714]
- psbO (all3854): manganese-stabilzing protein precursor [K02716]
- all3076: similar to photosystem II oxygen-evolving complex 23K protein PsbP [K02717]
- psbT (asl0137): photosystem II PsbT protein [K02718]
- psbU (alr1216): photosystem II 12 kD extrinsic protein [K02719]
- psbV (all0259): cytochrome c550 [K02720]
- psbX (asr0941): photosystem II protein [K02722]
- psbY (asr1025): photosystem II protein Y [K02723]
- asr3992: hypothetical protein [K02724]
- alr0718: penicillin-binding protein [K03587; EC 3.4.16.4]
- petN (asl4263): PetN protein [K03689]
- all1126: NADH dehydrogenase [K03885; EC 1.6.5.9]
- all1127: NADH dehydrogenase [K03885; EC 1.6.5.9]
- all1553: NADH dehydrogenase [K03885; EC 1.6.5.9]
- all2964: probable NADH dehydrogenase [K03885; EC 1.6.5.9]
- all2952: penicillin-binding protein [K05366; EC 2.4.99.28, 3.4.16.4]
- all2981: penicillin-binding protein [K05366; EC 2.4.99.28, 3.4.16.4]
- pbpB (alr5101): penicillin-binding protein 2 [K05367; EC 2.4.99.28]
- alr5045: penicillin-binding protein [K05515; EC 3.4.16.4]
- alr1666: probable D-alanyl-D-alanine carboxypeptidase [K07259; EC 3.4.16.4, 3.4.21.-]
- all3702: similar to D,D-carboxypeptidase [K07260; EC 3.4.17.14]
- psbZ (all1258): photosystem II 11 kD protein [K08902]
- psbW (all0801): photosystem II protein W [K08903]
- all1082: hypothetical protein [K08904]
- petJ (all0161): cytochrome c6 [K08906]
- cytA (alr4251): cytochrome c6 [K08906]
- petJ (asl0256): cytochrome c6 [K08906]

[Modules complete in this genome]
- Lysine biosynthesis, DAP aminotransferase pathway, aspartate => lysine (M00527)
- Tocopherol/tocotorienol biosynthesis, homogentisate + phytyl/geranylgeranyl-PP => tocopherol/tocotorienol (M00112)
- Cysteine biosynthesis, serine => cysteine (M00021)
- Tryptophan biosynthesis, chorismate => tryptophan (M00023)
- C10-C20 isoprenoid biosynthesis, bacteria (M00364)
- Ornithine biosynthesis, glutamate => ornithine (M00028)
- De novo purine biosynthesis, PRPP + glutamine => IMP (M00048)
- Adenine ribonucleotide biosynthesis, IMP => ADP,ATP (M00049)
- Guanine ribonucleotide biosynthesis, IMP => GDP,GTP (M00050)
- Pyrimidine ribonucleotide biosynthesis, UMP => UDP/UTP,CDP/CTP (M00052)
- beta-Oxidation, acyl-CoA synthesis (M00086)
- NAD(P)H:quinone oxidoreductase, chloroplasts and cyanobacteria (M00145)
- Citrate cycle, first carbon oxidation, oxaloacetate => 2-oxoglutarate (M00010)
- Glycolysis, core module involving three-carbon compounds (M00002)
- Pentose phosphate pathway (Pentose phosphate cycle) (M00004)
- PRPP biosynthesis, ribose-5P => PRPP (M00005)
- Pentose phosphate pathway, oxidative phase, glucose-6P => ribulose-5P (M00006)
- Glycolysis (Embden-Meyerhof pathway), glucose => pyruvate (M00001)
- NAD biosynthesis, aspartate => quinolinate => NAD (M00115)
- Pentose phosphate pathway, non-oxidative phase, fructose-6P => ribose-5P (M00007)
- Proline biosynthesis, glutamate => proline (M00015)
- Threonine biosynthesis, aspartate => homoserine => threonine (M00018)
- Coenzyme A biosynthesis, pantothenate => CoA (M00120)
- Heme biosynthesis, plants and bacteria, glutamate => heme (M00121)
- C5 isoprenoid biosynthesis, non-mevalonate pathway (M00096)
- Lycopene biosynthesis, geranylgeranyl-PP => lycopene (M00097)
- Acylglycerol degradation (M00098)
- Cytochrome c oxidase, prokaryotes (M00155)
- Glycine cleavage system (M00621)
- Assimilatory nitrate reduction, nitrate => ammonia (M00531)
- F-type ATPase, prokaryotes and chloroplasts (M00157)
- Cytochrome b6f complex (M00162)
- Leucine biosynthesis, 2-oxoisovalerate => 2-oxoisocaproate (M00432)
- Fatty acid biosynthesis, initiation (M00082)
- Fatty acid biosynthesis, elongation (M00083)
- Photosystem II (M00161)
- CAM (Crassulacean acid metabolism), dark (M00168)
- Pyruvate oxidation, pyruvate => acetyl-CoA (M00307)
- Photosystem I (M00163)
- Reductive pentose phosphate cycle (Calvin cycle) (M00165)
- Nitrogen fixation, nitrogen => ammonia (M00175)
- Arginine biosynthesis, ornithine => arginine (M00844)
- dTDP-L-Rha biosynthesis, Glc-1P => dTDP-L-Rha (M00793)
- Glycogen biosynthesis, glucose-1P => glycogen/starch (M00854)
- Lipoic acid biosynthesis, plants and bacteria, octanoyl-ACP => dihydrolipoyl-E2/H (M00881)
- Molybdenum cofactor biosynthesis, GTP => molybdenum cofactor (M00880)
- Proline degradation, proline => glutamate (M00970)
- Phylloquinone biosynthesis, chorismate (+ phytyl-PP) => phylloquinol (M00932)
- UDP-GlcNAc biosynthesis, prokaryotes, Fru-6P => UDP-GlcNAc (M00909)
- Biotin biosynthesis, BioU pathway, pimeloyl-ACP/CoA => biotin (M00950)
- UDP-MurNAc biosynthesis, Fru-6P => UDP-MurNAc (M00995)
- GDP-L-Fuc biosynthesis, GDP-Man => GDP-L-Fuc (M01016)
- PreQ1 biosynthesis, GTP => 7-Aminomethyl-7-deazaguanine (M00988)
- Sulfoquinovosyldiacylglycerol (SQDG) biosynthesis, glucose-1P => SQDG (M01048)
- Ornithine-ammonia cycle (M00978)
- Zeaxanthin biosynthesis, lycopene => beta-carotene => zeaxanthin (M01045)
- GDP-Man biosynthesis, Fru-6P => GDP-Man (M01000)
